iE2348C_1286 (pascalaldo/bigg_models_data), a genome-scale metabolic model of an organism or community that the file does not name: subsystems with one or two reactions
The model file names no subsystems; reactions are grouped by the subsystem or pathway that their identifiers have in BiGG, VMH, KEGG or MetaCyc, so a group may be only a fragment of its pathway.

Alternate Carbon
1. aconitate isomerase (spontaneous), EC 5.3.3.7
   trans-Aconitate <=> cis-Aconitate  (cytosol)
   Genes: none (spontaneous)
2. Trans-aconitate methyltransferase, EC 2.1.1.144
   trans-Aconitate + S-Adenosyl-L-methionine => E-3-carboxy-2-pentenedioate 6-methyl ester + S-Adenosyl-L-homocysteine  (cytosol)
   Genes: E2348C_1640

Biomass and maintenance functions
1. ATP maintenance requirement, EC 3.6.1.15, 3.6.1.3, 3.6.1.5
   ATP + H2O => ADP + H+ + Phosphate  (cytosol)
2. nucleoside-triphosphatase (ATP), EC 3.6.1.15, 3.6.1.3, 3.6.1.5
   ATP + H2O => ADP + H+ + Phosphate  (cytosol)
   Genes: E2348C_4487

Glycine, serine and threonine metabolism
1. betaine-aldehyde dehydrogenase, EC 1.2.1.8
   Betaine aldehyde + H2O + NAD+ => Glycine betaine + 2 H+ + NADH  (cytosol)
   Genes: E2348C_0274

Alternate Carbon and Nitrogen source, Amines and Polyamines Metabolism
1. betaine-aldehyde dehydrogenase, EC 1.2.1.8
   Betaine aldehyde + H2O + NADP+ => Glycine betaine + 2 H+ + NADPH  (cytosol)
   Genes: E2348C_0274

ROS Detoxification
1. catalase, EC 1.11.1.21, 1.11.1.6
   2 Hydrogen peroxide => 2 H2O + O2  (cytosol)
   Genes: E2348C_1860 or E2348C_4251 Closed in the default model.
2. superoxide dismutase, EC 1.15.1.1
   2 H+ + 2 Superoxide anion => Hydrogen peroxide + O2  (cytosol)
   Genes: E2348C_4213 or E2348C_1742 Closed in the default model.

Other Amino Acid Metabolism
1. choline dehydrogenase, EC 1.1.1, 1.1.1.1
   Choline + NAD+ => Betaine aldehyde + H+ + NADH  (cytosol)
   Genes: E2348C_0273

Sulfite metabolism
1. Cyanide sulfurtransferase, EC 2.8.1.1
   Hydrogen cyanide + Thiosulfate => H+ + Sulfite + Thiocyanate  (cytosol)
   Genes: E2348C_3669

Iron uptake and metabolism
1. flavodoxin reductase (NADPH)
   2 flavodoxin semi oxidized + NADPH => 2 Flavodoxin reduced + H+ + NADP+  (cytosol)
   Genes: (E2348C_0576 and E2348C_4228) or (E2348C_3148 and E2348C_4228)

Glutathione metabolism
1. glutathione peridoxase, EC 1.11.1.9
   2 Reduced glutathione + Hydrogen peroxide => Oxidized glutathione + 2 H2O  (cytosol)
   Genes: E2348C_1795

Butanoate metabolism
1. HCO3 equilibration reaction, EC 4.2.1.1
   CO2 + H2O <=> H+ + Bicarbonate  (cytosol)
   Genes: E2348C_0129

Ubiquinone and other terpenoid-quinone biosynthesis
1. Isochorismate Synthase
   chorismate => Isochorismate  (cytosol)
   Genes: E2348C_0495

Respiration
1. polyphosphate kinase
   ATP + Diphosphate <=> ADP + Inorganic triphosphate  (cytosol)
   Genes: E2348C_2726
2. polyphosphate kinase
   ATP + Phosphate <=> ADP + Diphosphate  (cytosol)
   Genes: E2348C_2726

Selenoamino acid metabolism
1. Selenophosphate synthase, EC 2.7.9.3
   ATP + H2O + Selenide => AMP + Phosphate + Selenophosphate  (cytosol)
   Genes: E2348C_1891

Sulfur metabolism
1. sulfite reductase (NADPH2)
   5 H+ + 3 NADPH + Sulfite => 3 H2O + Hydrogen sulfide + 3 NADP+  (cytosol)
   Genes: E2348C_3026 and E2348C_3027

Cofactor and Prosthetic Group Metabolism
1. hydrogen peroxide reductase (thioredoxin), EC 1.11.1.15, 1.11.1.16
   Hydrogen peroxide + Reduced thioredoxin => 2 H2O + Oxidized thioredoxin  (cytosol)
   Genes: (E2348C_2717 and E2348C_4081) or (E2348C_2717 and E2348C_2859) or E2348C_1795

Glycine, serine, alanine, and threonine metabolism
1. L-allo-Threonine Aldolase
   L-Allo-threonine => Acetaldehyde + Glycine  (cytosol)
   Genes: E2348C_2828 or E2348C_0867
2. Threonine aldolase
   L-Threonine => Acetaldehyde + Glycine  (cytosol)
   Genes: E2348C_2828 or E2348C_0867

Nucleotides and nucleic acids
1. uricase, EC 1.7.3.3
   2 H2O + O2 + Urate => Allantoin + CO2 + Hydrogen peroxide  (cytosol)

1 2 Propanediol Catabolism
1. CoA dependent Propanal dehydrogenase, EC 1.2.1.87
   CoA + NAD+ + Propanal <=> H+ + NADH + Propanoyl-CoA  (cytosol)
   Genes: E2348C_2143
2. alcohol dehydrogenase Propanal, EC 1.1.1.1, 1.1.1.2, 1.1.1.202
   H+ + NADH + Propanal <=> NAD+ + 1-Propanol  (cytosol)
   Genes: E2348C_2144

Translation
1. Pseudouridylate synthase
   2 H+ + alpha-D-Ribose 5-phosphate + Uracil => H2O + Pseudouridine 5-phosphate  (cytosol)
   Genes: E2348C_2868

Fatty acid oxidation
1. hexadecenoyl coa cis trans isomerization
   Hexadecenoyl-CoA (n-C16:1CoA) => trans-Hexadec-2-enoyl-CoA  (cytosol)
   Genes: E2348C_4158

Transport, extracellular
1. inositol transport in via proton symport
   H+ [extracellular space] + myo-Inositol [extracellular space] <=> H+ [cytosol] + myo-Inositol [cytosol]

Glycerolipid metabolism
1. Glycerol dehydratase, EC 4.2.1.30
   Glycerol => 3-Hydroxypropanal + H2O  (cytosol)
   Genes: E2348C_2133 and E2348C_2132 and E2348C_2134

Purine synthesis
1. phosphoribosylaminoimidazolesuccinocarboxamide synthase
   5-amino-1-(5-phospho-D-ribosyl)imidazole-4-carboxylate + L-Aspartate + ATP <=> (S)-2-[5-Amino-1-(5-phospho-D-ribosyl)imidazole-4-carboxamido]succinate + ADP + H+ + Phosphate  (cytosol)
   Genes: E2348C_2713

Tryptophan metabolism
1. tryptophan transaminase, EC 2.6.1.27
   2-Oxoglutarate + L-Tryptophan <=> L-Glutamate + Indolepyruvate  (cytosol)
   Genes: E2348C_4369

Benzoate degradation
1. 3-oxoadipyl-CoA thiolase, EC 2.3.1.16, 2.3.1.174
   CoA + 3-Oxoadipyl-CoA => Acetyl-CoA + Succinyl-CoA  (cytosol)
   Genes: E2348C_3115

penicillin breakdown
1. Penicillin transport via outer membrane porin
   Penicillin G [extracellular space] <=> Penicillin G [periplasm]
   Genes: E2348C_0234 or E2348C_0922 or E2348C_1538 or E2348C_2360
2. 6 aminopenicillanic acid transport via outer membrane porin
   6 Aminopenicillanic acid [extracellular space] <=> 6 Aminopenicillanic acid [periplasm]
   Genes: E2348C_0234 or E2348C_0922 or E2348C_1538 or E2348C_2360

Aromatic Acid Breakdown
1. Phenylacetic acid transport via outer membrane porin
   Phenylacetic acid [extracellular space] <=> Phenylacetic acid [periplasm]
   Genes: E2348C_0234 or E2348C_0922 or E2348C_1538 or E2348C_2360

Aminosugar metabolism
1. UDP-N-acetylglucosamine 4-epimerase, EC 5.1.3.2, 5.1.3.7
   UDP-N-acetyl-D-glucosamine => UDP-N-acetyl-D-galactosamine  (cytosol)
   Genes: gne

Fructose and mannose metabolism
1. L-sorbosone dehydrogenase
   NADP+ + D-Sorbitol 6-phosphate => H+ + NADPH + Sorbose 1-phosphate  (cytosol)
   Genes: E2348C_4330

NAD Metabolism
1. Nicotinate D-ribonucleotide synthase (ATP), EC 2.7.1.173
   ATP + Nicotinate D-ribonucleoside => ADP + H+ + Nicotinate D-ribonucleotide  (cytosol)
   Genes: E2348C_4246 or E2348C_4247 or E2348C_4249
2. Nicotinamide ribonucleotide phosphohydrolase, EC 3.1.3.-, 3.1.3.5
   H2O + NMN => Phosphate + N-Ribosylnicotinamide  (cytosol)
   Genes: E2348C_4246 or E2348C_4247 or E2348C_4249

Ubiquinone Biosynthesis
1. URFGTT, EC 2.1.1.163, 2.1.1.201
   2-Octaprenyl-6-methoxy-1,4-benzoquinone + S-Adenosyl-L-methionine => 2-Octaprenyl-3-methyl-6-methoxy-1,4-benzoquinone + S-Adenosyl-L-homocysteine + H+  (cytosol)
   Genes: E2348C_4147

Carbohydrate Metabolism
1. Arabino-3-hexulose-6-P Isomerase
   Arabino-3-hexulose-6-P => D-Fructose 6-phosphate  (cytosol)
   Genes: E2348C_4131

Raffinose Metabolism
1. raffinose hydrolyzing enzyme, EC 3.2.1.26
   H2O + Raffinose => D-Fructose + Melibiose  (cytosol)
   Genes: E2348C_3042 or E2348C_2556

Aminosugars metabolism
1. UDP-N-acetylglucosamine 4-epimerase, EC 5.1.3.2, 5.1.3.7
   UDP-N-acetyl-D-glucosamine => UDP-N-acetyl-D-galactosamine  (cytosol)
   Genes: E2348C_2184 or E2348C_2182

TCA cycle
1. Pyruvate dehydrogenase (dihydrolipoamide dehydrogenase) reversible, EC 1.8.1, 1.8.1.4
   Dihydrolipoamide + NAD+ => H+ + Lipoamide + NADH  (cytosol)
   Genes: E2348C_4372

Phenylalanine metabolism
1. Phenylpyruvate:oxygen oxidoreductase (hydroxylating,decarboxylating), EC 1.13.11.27
   O2 + Phenylpyruvate => 2-Hydroxyphenylacetate + CO2  (cytosol)
   Genes: E2348C_4533